One subsystem of 1114_or_mb1_mdr_rdr_dp_mb2_lib_bz_fix (JorgeAEP/JorgeEspejel_MasterThesis), a genome-scale metabolic model of an organism or community that the file does not name: 4 reactions and 1 gene.
The model file names no subsystems; reactions are grouped by the subsystem or pathway that their identifiers have in BiGG, VMH, KEGG or MetaCyc, so a group may be only a fragment of its pathway.

reaction | equation | compartment | EC | gene rule | PMID
Fatty acid  CoA ligase  hexadecanoate | ATP + Coenzyme A + Hexadecanoate (n-C16:0) → AMP + Palmitoyl-CoA (n-C16:0CoA) + Diphosphate | cytosol | 6.2.1.3 | OCMEHE_00318 | -
Fatty acid  CoA ligase  hexadecenoate | ATP + Coenzyme A + Hexadecenoate (n-C16:1) → AMP + Hexadecenoyl-CoA (n-C16:1CoA) + Diphosphate | cytosol | - | OCMEHE_00318 | -
Fatty acid  CoA ligase  octadecenoate | ATP + Coenzyme A + Octadecenoate (n-C18:1) → AMP + Octadecenoyl-CoA (n-C18:1CoA) + Diphosphate | cytosol | - | OCMEHE_00318 | -
Fatty-acid--CoA ligase (octanoate) | ATP + Coenzyme A + Octanoate (n-C8:0) → AMP + Octanoyl-CoA (n-C8:0CoA) + Diphosphate | cytosol | 6.2.1.3 | - | -

Subsystem: Fatty acid activation